Biotin Biosynthesis in an organism or community that the file does not name
Subsystem of 2016_01_18_meoh_models (marichards/methanococcus), a genome-scale metabolic model of an organism or community that the file does not name. It holds 4 reactions and 4 genes.

- H+ + CoA + ATP + Pimelate => PPi + AMP + Pimeloyl-CoA in the cytosol. 6-Carboxyhyxanoate:CoA ligase (AMP-forming) (EC 6.2.1.14), encoded by mmp1575.
- S-Adenosyl-L-methionine + 8-Amino-7-oxononanoate <=> 7-8-Diaminononanoate + S-Adenosyl-4-methylthio-2-oxobutanoate in the cytosol. S-Adenosyl-L-methionine:8-amino-7-oxononanoate aminotransferase (EC 2.6.1.62), encoded by mmp0865.
- CO2 + ATP + 7-8-Diaminononanoate => 3 H+ + Phosphate + ADP + Dethiobiotin in the cytosol. 7,8-Diaminononanoate:carbon-dioxide cyclo-ligase (EC 6.3.3.3), encoded by mmp1573.
- S-Adenosyl-L-methionine + Dethiobiotin + S => H+ + L-Methionine + 5'-Deoxyadenosine + BIOT in the cytosol. Biotin synthase (EC 2.8.1.6), encoded by mmp1238.

Genes: mmp1575, mmp1238, mmp1573, mmp0865